KBase model GCF_000240075.2: Lipopolysaccharide biosynthesis
Organism: Flavobacterium columnare ATCC 49512
18 reactions and 10 genes.
The model file names no subsystems; reactions are grouped by the subsystem or pathway that their identifiers have in BiGG, VMH, KEGG or MetaCyc, so a group may be only a fragment of its pathway.

reaction | equation | compartment | EC | gene rule | PMID
phosphoenolpyruvate:D-arabinose-5-phosphate C-(1-carboxyvinyl)transferase (phosphate-hydrolysing, 2-carboxy-2-oxoethyl-forming) | H2O + Phosphoenolpyruvate + D-Arabinose5-phosphate -> Phosphate + 3-Deoxy-D-manno-octulosonate8-phosphate | cytosol | 2.5.1.55, 4.1.2.16 | FCOL_RS00900 | -
3-Deoxy-D-manno-octulosonate-8-phosphate 8-phosphohydrolase | H2O + 3-Deoxy-D-manno-octulosonate8-phosphate -> Phosphate + KDO | cytosol | 3.1.3.45 | FCOL_RS07645 | -
CTP:3-deoxy-D-manno-octulosonate cytidylyltransferase | CTP + KDO -> PPi + H+ + CMP-KDO | cytosol | 2.7.7.38 | FCOL_RS00750 | -
CMP-3-deoxy-D-manno-oct-2-ulosonate:lipid IVA 3-deoxy-D-manno-oct-2-ulosonate transferase | CMP-KDO + Lipid IV(A) -> CMP + H+ + KDO-lipid IV(A) | cytosol | 2.4.99.12 | - | -
CMP-3-deoxy-D-manno-oct-2-ulosonate:(KDO)-lipid IVA 3-deoxy-D-manno-oct-2-ulosonate transferase | CMP-KDO + KDO-lipid IV(A) -> CMP + H+ + kdo2-lipid iva | cytosol | 2.4.99.13 | - | -
Endotoxin Synthesis (lauroyl transferase) | kdo2-lipid iva + Dodecanoyl-ACP -> Lauroyl-KDO2-lipid IV(A) + ACP | cytosol | 2.3.1.-, 2.3.1.241 | FCOL_RS01845 | -
Endotoxin Synthesis (myristoyl transferase) | Lauroyl-KDO2-lipid IV(A) + Myristoyl-ACP -> kdo2-lipid a + ACP | cytosol | 2.3.1.- | - | -
(R)-3-Hydroxytetradecanoly-[acyl-carrier-protein]:UDP-N-acetyl-glucosamine 3-O-(3-hydroxytetradecanoyl)transferase | UDP-N-acetylglucosamine + H+ + HMA -> UDP-3-O-(beta-hydroxymyristoyl)-N-acetylglucosamine + ACP | cytosol | 2.3.1.129 | FCOL_RS00255 | -
UDP-3-O-[(3R)-3-hydroxymyristoyl]-N-acetylglucosamine amidohydrolase | H2O + UDP-3-O-(beta-hydroxymyristoyl)-N-acetylglucosamine -> Acetate + UDP-3-O-(beta-hydroxymyristoyl)-D-glucosamine | cytosol | 3.5.1.108 | - | -
(3R)-3-hydroxymyristoyl-[acyl-carrier protein]:UDP-3-O-[(3R)-3-hydroxymyristoyl]-alpha-D-glucosamine N-acetyltransferase | UDP-3-O-(beta-hydroxymyristoyl)-D-glucosamine + HMA -> UDP-2,3-bis(3-hydroxytetradecanoyl)glucosamine + ACP | cytosol | 2.3.1.191 | FCOL_RS00245 and FCOL_RS00265 | -
UDP-2,3-bis(3-hydroxytetradecanoyl)glucosamine:2,3-bis-(3-hydroxytetradecanoyl)-alpha-D-glucosaminyl-1-phosphate 2,3-bis(3-hydroxytetradecanoyl)-glucosaminyltransferase | UDP-2,3-bis(3-hydroxytetradecanoyl)glucosamine + Lipid X <-> UDP + Lipid A disaccharide | cytosol | 2.4.1.182 | FCOL_RS04380 | -
ATP:2,3,2',3'-tetrakis(3-hydroxytetradecanoyl)-D-glucosaminyl-beta-D-1,6-glucosaminyl-alpha-phosphate 4-O'-phosphotransferase | ATP + Lipid A disaccharide <-> ADP + H+ + Lipid IV(A) | cytosol | 2.7.1.130 | FCOL_RS01140 | -
UDP-2,3-bis[(3R)-3-hydroxymyristoyl]-alpha-D-glucosamine 2,3-bis[(3R)-3-hydroxymyristoyl]-beta-D-glucosaminyl 1-phosphate phosphohydrolase | H2O + UDP-2,3-bis(3-hydroxytetradecanoyl)glucosamine -> 2 H+ + UMP + Lipid X | cytosol | 3.6.1.54 | FCOL_RS09865 | -
D-glycero-beta-D-manno-heptose-7-phosphate aldose-ketose-isomerase | Sedoheptulose7-phosphate -> D-Glycero-D-manno-heptose7-phosphate | cytosol | 5.3.1.28 | - | -
ATP:D-glycero-beta-D-manno-heptose 7-phosphate 1-phosphotransferase | ATP + D-Glycero-D-manno-heptose7-phosphate -> ADP + H+ + D-Glycero-D-manno-heptose1-7-bisphosphate | cytosol | 2.7.1.167 | - | -
D-glycero-beta-D-manno-heptose 1,7-bisphosphate 7-phosphohydrolase | H2O + D-Glycero-D-manno-heptose1-7-bisphosphate -> Phosphate + D-Glycero-D-manno-heptose1-phosphate | cytosol | 3.1.3.82 | - | -
ATP:D-glycero-beta-D-manno-heptose 1-phosphate adenylyltransferase | ATP + D-Glycero-D-manno-heptose1-phosphate -> PPi + ADP-D-glycero-D-manno-heptose | cytosol | 2.7.7.70 | - | -
ADP-D-glycero-D-manno-heptose 6-epimerase | ADP-D-glycero-D-manno-heptose -> ADP-L-glycero-D-manno-heptose | cytosol | 5.1.3.20 | - | -